Glycolysis/gluconeogenesis in Lactobacillus coryniformis subsp. coryniformis CECT 5711
Subsystem of AGORA 1.03 Lactobacillus coryniformis subsp. coryniformis CECT 5711, a genome-scale metabolic model of Lactobacillus coryniformis subsp. coryniformis CECT 5711. It holds 34 reactions and 48 genes.

- H2O + Salicin 6-phosphate → 2-(Hydroxymethyl)phenol + D-Glucose 6-phosphate in the cytosol. 6-phospho-beta-glucosidase (EC 3.2.1.86), encoded by g.25201.CDS.677 or g.25201.CDS.2642 or g.25201.CDS.2195.
- D-Glucose 6-phosphate ⇌ beta-D-glucose 6-phosphate in the cytosol. alpha-D-Glucose 6-phosphate ketol-isomerase (EC 5.1.3.15, 5.3.1.9), encoded by g.25201.CDS.523 or g.25201.CDS.1727.
- beta-D-glucose 6-phosphate ⇌ D-Fructose 6-phosphate in the cytosol. beta-D-Glucose 6-phosphate ketol-isomerase (EC 5.3.1.9), encoded by g.25201.CDS.523 or g.25201.CDS.1727.
- ATP + D-Fructose 6-phosphate → ADP + D-Fructose 1,6-bisphosphate + H+ in the cytosol. Phosphofructokinase (EC 2.7.1.11), encoded by g.25201.CDS.1140 or (g.25201.CDS.2316 or g.25201.CDS.1643).
- D-Fructose 1,6-bisphosphate ⇌ Dihydroxyacetone phosphate + Glyceraldehyde 3-phosphate in the cytosol. Fructose-Bisphosphate Aldolase (EC 4.1.2.13), encoded by g.25201.CDS.2163.
- Dihydroxyacetone phosphate ⇌ Glyceraldehyde 3-phosphate in the cytosol. Triose-Phosphate Isomerase (EC 5.3.1.1), encoded by g.25201.CDS.2008.
- Glyceraldehyde 3-phosphate + NAD+ + phosphate ⇌ 3-Phospho-D-glyceroyl phosphate + H+ + NADH in the cytosol. Glyceraldehyde-3-Phosphate Dehydrogenase (EC 1.2.1.12, 1.2.1.59), encoded by g.25201.CDS.2697.
- 3-Phospho-D-glyceroyl phosphate + H2O → 3-Phospho-D-glycerate + H+ + phosphate in the cytosol. Acylphosphatase (EC 3.6.1.7), encoded by g.25201.CDS.2314.
- 3-Phospho-D-glycerate + ATP ⇌ 3-Phospho-D-glyceroyl phosphate + ADP in the cytosol. Phosphoglycerate Kinase (EC 2.7.2.3), encoded by g.25201.CDS.2600.
- 3-Phospho-D-glyceroyl phosphate ⇌ 2,3-bisphosphonato-D-glycerate(5-) + H+ in the cytosol. Diphosphoglyceromutase (EC 5.4.2.4), encoded by g.25201.CDS.1630.
- Glyceraldehyde 3-phosphate + NADP+ + phosphate ⇌ 3-Phospho-D-glyceroyl phosphate + H+ + NADPH in the cytosol. D-Glyceraldehyde-3-phosphate:NADP+ oxidoreductase(phosphorylating), encoded by g.25201.CDS.977 or g.25201.CDS.2531.
- D-Glycerate 2-phosphate ⇌ 3-Phospho-D-glycerate in the cytosol. Phosphoglycerate Mutase (EC 5.4.2.1, 5.4.2.11, 5.4.2.12), encoded by g.25201.CDS.1747 or g.25201.CDS.978 or g.25201.CDS.2760.
- D-Fructose 1,6-bisphosphate + H2O → D-Fructose 6-phosphate + phosphate in the cytosol. Fructose-Bisphosphatase (EC 3.1.3.11), encoded by g.25201.CDS.347 or g.25201.CDS.1228.
- D-Glucose 6-phosphate ⇌ D-Fructose 6-phosphate in the cytosol. Glucose-6-Phosphate Isomerase (EC 5.3.1.9), encoded by g.25201.CDS.1727 or g.25201.CDS.523.
- beta D-Glucose 1-phosphate ⇌ beta-D-glucose 6-phosphate in the cytosol. phosphoglucomutase, encoded by (g.25201.CDS.20 or g.25201.CDS.1964) or (g.25201.CDS.1964 or g.25201.CDS.20).
- D-Glucose 1-phosphate ⇌ D-Glucose 6-phosphate in the cytosol. Phosphoglucomutase (EC 5.4.2.2, 5.4.2.5, 5.4.2.8), encoded by g.25201.CDS.1964 or g.25201.CDS.20.
- H2O + Salicin 6-phosphate → 2-(Hydroxymethyl)phenol + beta-D-glucose 6-phosphate in the cytosol. Salicin 6 phosphate glucohydrolase, encoded by (g.25201.CDS.2195 or g.25201.CDS.677 or g.25201.CDS.2642) or (g.25201.CDS.2642 or g.25201.CDS.677 or g.25201.CDS.2195).
- Arbutin 6-phosphate + H2O → D-Glucose 6-phosphate + Hydroquinone in the cytosol. Arbutin 6-phosphate glucohydrolase (EC 3.2.1.86), encoded by g.25201.CDS.2642 or g.25201.CDS.677 or g.25201.CDS.2195.
- Arbutin 6-phosphate + H2O → beta-D-glucose 6-phosphate + Hydroquinone in the cytosol. Arbutin 6-phosphate glucohydrolase, encoded by (g.25201.CDS.677 or g.25201.CDS.2642 or g.25201.CDS.2195) or (g.25201.CDS.2195 or g.25201.CDS.2642 or g.25201.CDS.677).
- ethanol + NAD+ ⇌ acetaldehyde + H+ + NADH in the cytosol. alcohol dehydrogenase (ethanol) (EC 1.1.1.1, 1.1.1.71), encoded by (g.25201.CDS.1895 or g.25201.CDS.1185 or g.25201.CDS.67 or g.25201.CDS.1462 or g.25201.CDS.2043 or g.25201.CDS.2814) or (g.25201.CDS.1462 or g.25201.CDS.2043 or g.25201.CDS.2814 or g.25201.CDS.1895 or g.25201.CDS.1185 or g.25201.CDS.67).
- 6-Phospho-beta-D-glucosyl-(1,4)-D-glucose + H2O → D-Glucose 6-phosphate + D-glucose in the cytosol. 6-phospho-beta-glucosidase, encoded by (g.25201.CDS.2195 or g.25201.CDS.2642 or g.25201.CDS.677) or (g.25201.CDS.677 or g.25201.CDS.2642 or g.25201.CDS.2195).
- beta D-glucose ⇌ D-glucose in the cytosol. aldose 1-epimerase (glucose), reversible, encoded by g.25201.CDS.2488.
- ATP + D-glucose → ADP + D-Glucose 6-phosphate + H+ in the cytosol. Hexokinase (D-Glucose:ATP) (EC 2.7.1.1, 2.7.1.2), encoded by g.25201.CDS.580.
- D-Glycerate 2-phosphate ⇌ H2O + Phosphoenolpyruvate in the cytosol. Enolase (EC 4.2.1.11), encoded by g.25201.CDS.422 or g.25201.CDS.186.
- ADP + H+ + Phosphoenolpyruvate → ATP + pyruvate in the cytosol. Pyruvate Kinase (EC 2.7.1.40), encoded by g.25201.CDS.1936.
- (S)-lactate + NAD+ ⇌ H+ + NADH + pyruvate in the cytosol. L-Lactate Dehydrogenase (EC 1.1.1.27), encoded by (g.25201.CDS.2346 or g.25201.CDS.2286 or g.25201.CDS.2593 or g.25201.CDS.2237) or (g.25201.CDS.2286 or g.25201.CDS.2237 or g.25201.CDS.2593 or g.25201.CDS.2346).
- ATP + phosphate + pyruvate → AMP + H+ + Phosphoenolpyruvate + Diphosphate in the cytosol. Pyruvate,phosphate dikinase. (EC 2.7.9.1), encoded by g.25201.CDS.1103.
- ATP + H2O + pyruvate → AMP + 2 H+ + Phosphoenolpyruvate + phosphate in the cytosol. phosphoenolpyruvate synthase (EC 2.7.9.2), encoded by g.25201.CDS.2326.
- ATP + D-Fructose 1-phosphate → ADP + D-Fructose 1,6-bisphosphate + H+ in the cytosol. fructose-1-phosphate kinase (EC 2.7.1.56), encoded by ((g.25201.CDS.2053 or g.25201.CDS.2047) and (g.25201.CDS.2047 or g.25201.CDS.2053)) or (g.25201.CDS.1514 or g.25201.CDS.2275).
- ATP + D-Glucose 1-phosphate + H+ → ADP alpha-D-glucoside(2-) + Diphosphate in the cytosol. glucose-1-phosphate adenylyltransferase (EC 2.7.7.27), encoded by g.25201.CDS.1777 and unknown gene.
- ATP + beta D-glucose → ADP + beta-D-glucose 6-phosphate + H+ in the cytosol. ATPD-glucose 6-phosphotransferase, encoded by g.25201.CDS.580.
- dihydrolipoamide + NAD+ → H+ + lipoamide + NADH in the cytosol. pyruvate dehydrogenase (dihydrolipoamide dehydrogenase), encoded by g.25201.CDS.1982 or g.25201.CDS.2724.
- GTP + Oxaloacetate → CO2 + GDP + Phosphoenolpyruvate in the cytosol. Phosphoenolpyruvate Carboxykinase (GTP), encoded by g.25201.CDS.926.
- ATP + D-Tagatose 6-phosphate → ADP + H+ + D-Tagatose 1,6-biphosphate in the cytosol. Phosphofructokinase (EC 2.7.1.11, 2.7.1.144, 2.7.1.56), encoded by ((g.25201.CDS.2053 or g.25201.CDS.2047) and (g.25201.CDS.2053 or g.25201.CDS.2047)) or g.25201.CDS.1140 or (g.25201.CDS.2316 or g.25201.CDS.1643) or (g.25201.CDS.1514 or g.25201.CDS.2275).

Genes: g.25201.CDS.677, g.25201.CDS.2642, g.25201.CDS.2195, g.25201.CDS.2314, g.25201.CDS.1895, g.25201.CDS.1185, g.25201.CDS.67, g.25201.CDS.1462, g.25201.CDS.2043, g.25201.CDS.2814, g.25201.CDS.1630, g.25201.CDS.422, g.25201.CDS.186, g.25201.CDS.2163, g.25201.CDS.347, g.25201.CDS.1228, g.25201.CDS.2053, g.25201.CDS.2047, g.25201.CDS.1514, g.25201.CDS.2275, g.25201.CDS.523, g.25201.CDS.1727, g.25201.CDS.2488, g.25201.CDS.2697, g.25201.CDS.977, g.25201.CDS.2531, g.25201.CDS.1777, g.25201.CDS.580, g.25201.CDS.2346, g.25201.CDS.2286, g.25201.CDS.2593, g.25201.CDS.2237, g.25201.CDS.1982, g.25201.CDS.2724, g.25201.CDS.926, g.25201.CDS.1140, g.25201.CDS.2316, g.25201.CDS.1643, g.25201.CDS.2600, g.25201.CDS.1747, g.25201.CDS.978, g.25201.CDS.2760, g.25201.CDS.1964, g.25201.CDS.20, g.25201.CDS.1103, g.25201.CDS.2326, g.25201.CDS.1936, g.25201.CDS.2008